Pathway: Metabolic pathways - Cupriavidus sp. Agwp_2 (part 2 of 9)
KEGG pathway cupa01100
Organism: Cupriavidus sp. Agwp_2 (Prokaryotes > Bacteria > Betaproteobacteria > Cupriavidus)
Projected from a reference pathway through KEGG orthologs, so not all of it need apply to this organism.

## De novo purine biosynthesis, PRPP + glutamine => IMP (module M00048, complete in this genome)
Step 5: 2-(Formamido)-N1-(5'-phosphoribosyl)acetamidine <=> Aminoimidazole ribotide. ATP + 2-(Formamido)-N1-(5'-phosphoribosyl)acetamidine <=> ADP + Orthophosphate + Aminoimidazole ribotide (R04208, EC 6.3.3.1). Catalysed by phosphoribosylformylglycinamidine cyclo-ligase: purM (LPA45_14265).
Step 6: Aminoimidazole ribotide <=> 5-Carboxyamino-1-(5-phospho-D-ribosyl)imidazole. ATP + Aminoimidazole ribotide + HCO3- <=> ADP + Orthophosphate + 5-Carboxyamino-1-(5-phospho-D-ribosyl)imidazole (R07404, EC 6.3.4.18). Catalysed by 5-(carboxyamino)imidazole ribonucleotide synthase: LPA45_02765.
Step 7: 5-Carboxyamino-1-(5-phospho-D-ribosyl)imidazole <=> 1-(5-Phospho-D-ribosyl)-5-amino-4-imidazolecarboxylate (R07405, EC 5.4.99.18). Catalysed by 5-(carboxyamino)imidazole ribonucleotide mutase: purE (LPA45_02760).
Step 8: 1-(5-Phospho-D-ribosyl)-5-amino-4-imidazolecarboxylate <=> 1-(5'-Phosphoribosyl)-5-amino-4-(N-succinocarboxamide)-imidazole. ATP + 1-(5-Phospho-D-ribosyl)-5-amino-4-imidazolecarboxylate + L-Aspartate <=> ADP + Orthophosphate + 1-(5'-Phosphoribosyl)-5-amino-4-(N-succinocarboxamide)-imidazole (R04591, EC 6.3.2.6). Catalysed by phosphoribosylaminoimidazole-succinocarboxamide synthase: LPA45_02755.
Step 9: 1-(5'-Phosphoribosyl)-5-amino-4-(N-succinocarboxamide)-imidazole <=> 1-(5'-Phosphoribosyl)-5-amino-4-imidazolecarboxamide. 1-(5'-Phosphoribosyl)-5-amino-4-(N-succinocarboxamide)-imidazole <=> Fumarate + 1-(5'-Phosphoribosyl)-5-amino-4-imidazolecarboxamide (R04559, EC 4.3.2.2). Catalysed by adenylosuccinate lyase: purB (LPA45_14505).
Step 10: 1-(5'-Phosphoribosyl)-5-amino-4-imidazolecarboxamide <=> 1-(5'-Phosphoribosyl)-5-formamido-4-imidazolecarboxamide. 10-Formyltetrahydrofolate + 1-(5'-Phosphoribosyl)-5-amino-4-imidazolecarboxamide <=> Tetrahydrofolate + 1-(5'-Phosphoribosyl)-5-formamido-4-imidazolecarboxamide (R04560, EC 2.1.2.3). Catalysed by phosphoribosylaminoimidazolecarboxamide formyltransferase / IMP cyclohydrolase: purH (LPA45_02365).
Step 11: 1-(5'-Phosphoribosyl)-5-formamido-4-imidazolecarboxamide <=> IMP. IMP + H2O <=> 1-(5'-Phosphoribosyl)-5-formamido-4-imidazolecarboxamide (R01127, EC 3.5.4.10). Catalysed by phosphoribosylaminoimidazolecarboxamide formyltransferase / IMP cyclohydrolase: purH.

## Catechol meta-cleavage, catechol => acetyl-CoA / 4-methylcatechol => propanoyl-CoA (module M00569, complete in this genome)
Step 1: Catechol <=> 2-Hydroxymuconate semialdehyde. Catechol + Oxygen <=> 2-Hydroxymuconate semialdehyde (R00816, EC 1.13.11.2). Catalysed by catechol 2,3-dioxygenase: LPA45_24445.
Step 2: 2-Hydroxymuconate semialdehyde <=> 2-Hydroxymuconate. 2-Hydroxymuconate semialdehyde + NAD+ + H2O <=> 2-Hydroxymuconate + NADH + H+ (R02762, EC 1.2.1.85). Catalysed by aminomuconate-semialdehyde/2-hydroxymuconate-6-semialdehyde dehydrogenase: LPA45_24440.
Step 3: 2-Hydroxymuconate <=> gamma-Oxalocrotonate (R03966, EC 5.3.2.6). Catalysed by 4-oxalocrotonate tautomerase: LPA45_12700, LPA45_14785, LPA45_24425.
Step 4: gamma-Oxalocrotonate <=> 2-Hydroxy-2,4-pentadienoate. gamma-Oxalocrotonate <=> 2-Hydroxy-2,4-pentadienoate + CO2 (R02602, EC 4.1.1.77). Catalysed by 2-oxo-3-hexenedioate decarboxylase: dmpH (LPA45_24430).
Step 5: 2-Hydroxy-2,4-pentadienoate <=> 4-Hydroxy-2-oxopentanoate. 2-Hydroxy-2,4-pentadienoate + H2O <=> 4-Hydroxy-2-oxopentanoate (R02601, EC 4.2.1.80). Catalysed by 2-oxopent-4-enoate/cis-2-oxohex-4-enoate hydratase: dmpE (LPA45_24185), dmpE (LPA45_24435).
Step 6: 4-Hydroxy-2-oxopentanoate <=> Pyruvate + Acetaldehyde. Acetaldehyde + Pyruvate <=> 4-Hydroxy-2-oxopentanoate (R00750, EC 4.1.3.39). Catalysed by 4-hydroxy 2-oxovalerate aldolase: dmpG (LPA45_24415), dmpG (LPA45_24650).
Step 7: Acetaldehyde <=> Acetyl-CoA. Acetaldehyde + CoA + NAD+ <=> Acetyl-CoA + NADH + H+ (R00228, EC 1.2.1.10). Catalysed by acetaldehyde dehydrogenase: LPA45_24420, LPA45_24645.
Step 8: New starting compound: 4-Methylcatechol <=> 2-Hydroxy-5-methyl-cis,cis-muconic semialdehyde. 4-Methylcatechol + Oxygen <=> 2-Hydroxy-5-methyl-cis,cis-muconic semialdehyde (R05295, EC 1.13.11.2). Catalysed by catechol 2,3-dioxygenase: LPA45_24445.
Step 9: 2-Hydroxy-5-methyl-cis,cis-muconic semialdehyde <=> 2-Hydroxy-5-methyl-cis,cis-muconate. 2-Hydroxy-5-methyl-cis,cis-muconic semialdehyde + NAD+ + H2O <=> 2-Hydroxy-5-methyl-cis,cis-muconate + NADH + H+ (R05353, EC 1.2.1.85). Catalysed by aminomuconate-semialdehyde/2-hydroxymuconate-6-semialdehyde dehydrogenase: LPA45_24440.
Step 10: 2-Hydroxy-5-methyl-cis,cis-muconate <=> 2-Oxo-5-methyl-cis-muconate (R05389, EC 5.3.2.6). Catalysed by 4-oxalocrotonate tautomerase: LPA45_12700, LPA45_14785, LPA45_24425.
Step 11: 2-Oxo-5-methyl-cis-muconate <=> 2-Hydroxy-cis-hex-2,4-dienoate. 2-Oxo-5-methyl-cis-muconate <=> 2-Hydroxy-cis-hex-2,4-dienoate + CO2 (R05374, EC 4.1.1.77). Catalysed by 2-oxo-3-hexenedioate decarboxylase: dmpH.
Step 12: 2-Hydroxy-cis-hex-2,4-dienoate <=> 4-Hydroxy-2-oxohexanoic acid. 2-Hydroxy-cis-hex-2,4-dienoate + H2O <=> 4-Hydroxy-2-oxohexanoic acid (R05864, EC 4.2.1.132). Catalysed by 2-oxopent-4-enoate/cis-2-oxohex-4-enoate hydratase: dmpE.
Step 13: 4-Hydroxy-2-oxohexanoic acid <=> Pyruvate + Propanal. Reaction R05298. No gene is listed for this step.
Step 14: Propanal <=> Propanoyl-CoA. Reaction R09097. No gene is listed for this step.

## Valine/isoleucine biosynthesis, pyruvate => valine / 2-oxobutanoate => isoleucine (module M00019, complete in this genome)
Step 1: Pyruvate <=> (S)-2-Acetolactate. (S)-2-Acetolactate + CO2 <=> 2 Pyruvate (R00226, EC 2.2.1.6). Catalysed by acetolactate synthase I/II/III large subunit: LPA45_04685, LPA45_10190, LPA45_23685, LPA45_24255; acetolactate synthase I/III small subunit: ilvN (LPA45_04690).
Step 2: (S)-2-Acetolactate <=> 3-Hydroxy-3-methyl-2-oxobutanoic acid (R05071, EC 1.1.1.86). Catalysed by ketol-acid reductoisomerase: ilvC (LPA45_04695), ilvC (LPA45_29575).
Step 3: 3-Hydroxy-3-methyl-2-oxobutanoic acid => (R)-2,3-Dihydroxy-3-methylbutanoate. (R)-2,3-Dihydroxy-3-methylbutanoate + NADP+ <=> 3-Hydroxy-3-methyl-2-oxobutanoic acid + NADPH + H+ (R04440, EC 1.1.1.86). Catalysed by ketol-acid reductoisomerase: ilvC.
- Alternative to steps 2-3: (S)-2-Acetolactate => (R)-2,3-Dihydroxy-3-methylbutanoate. (R)-2,3-Dihydroxy-3-methylbutanoate + NADP+ <=> (S)-2-Acetolactate + NADPH + H+ (R04439, EC 1.1.1.86). Catalysed by ketol-acid reductoisomerase: ilvC.
Step 4: (R)-2,3-Dihydroxy-3-methylbutanoate <=> 3-Methyl-2-oxobutanoic acid. (R)-2,3-Dihydroxy-3-methylbutanoate <=> 3-Methyl-2-oxobutanoic acid + H2O (R04441, EC 4.2.1.9). Catalysed by dihydroxy-acid dehydratase: ilvD (LPA45_13805), ilvD (LPA45_19310), LPA45_32765.
Step 5: 3-Methyl-2-oxobutanoic acid <=> L-Valine. L-Valine + 2-Oxoglutarate <=> 3-Methyl-2-oxobutanoic acid + L-Glutamate (R01214, EC 2.6.1.42). Catalysed by branched-chain amino acid aminotransferase: LPA45_02715.
Step 6: New starting compound: 2-Oxobutanoate <=> (S)-2-Aceto-2-hydroxybutanoate. Pyruvate + 2-Oxobutanoate <=> (S)-2-Aceto-2-hydroxybutanoate + CO2 (R08648, EC 2.2.1.6). Catalysed by acetolactate synthase I/II/III large subunit: LPA45_04685, LPA45_10190, LPA45_23685, LPA45_24255; acetolactate synthase I/III small subunit: ilvN.
Step 7: (S)-2-Aceto-2-hydroxybutanoate <=> (R)-3-Hydroxy-3-methyl-2-oxopentanoate (R05069, EC 1.1.1.86). Catalysed by ketol-acid reductoisomerase: ilvC.
Step 8: (R)-3-Hydroxy-3-methyl-2-oxopentanoate => (R)-2,3-Dihydroxy-3-methylpentanoate. (R)-2,3-Dihydroxy-3-methylpentanoate + NADP+ <=> (R)-3-Hydroxy-3-methyl-2-oxopentanoate + NADPH + H+ (R05068, EC 1.1.1.86). Catalysed by ketol-acid reductoisomerase: ilvC.
Step 9: (R)-2,3-Dihydroxy-3-methylpentanoate <=> (S)-3-Methyl-2-oxopentanoic acid. (R)-2,3-Dihydroxy-3-methylpentanoate <=> (S)-3-Methyl-2-oxopentanoic acid + H2O (R05070, EC 4.2.1.9). Catalysed by dihydroxy-acid dehydratase: ilvD, LPA45_32765.
Step 10: (S)-3-Methyl-2-oxopentanoic acid <=> L-Isoleucine. L-Isoleucine + 2-Oxoglutarate <=> (S)-3-Methyl-2-oxopentanoic acid + L-Glutamate (R02199, EC 2.6.1.42). Catalysed by branched-chain amino acid aminotransferase: LPA45_02715.

## Histidine biosynthesis, PRPP => histidine (module M00026, complete in this genome)
Step 1: 5-Phospho-alpha-D-ribose 1-diphosphate <=> 1-(5-Phospho-D-ribosyl)-ATP. 1-(5-Phospho-D-ribosyl)-ATP + Diphosphate <=> ATP + 5-Phospho-alpha-D-ribose 1-diphosphate (R01071, EC 2.4.2.17). Catalysed by ATP phosphoribosyltransferase: hisG (LPA45_16115); ATP phosphoribosyltransferase regulatory subunit: LPA45_10800.
Step 2: 1-(5-Phospho-D-ribosyl)-ATP <=> Phosphoribosyl-AMP. 1-(5-Phospho-D-ribosyl)-ATP + H2O <=> Phosphoribosyl-AMP + Diphosphate (R04035, EC 3.6.1.31). Catalysed by phosphoribosyl-ATP pyrophosphohydrolase: LPA45_16070.
Step 3: Phosphoribosyl-AMP <=> 5-(5-Phospho-D-ribosylaminoformimino)-1-(5-phosphoribosyl)-imidazole-4-carboxamide. Phosphoribosyl-AMP + H2O <=> 5-(5-Phospho-D-ribosylaminoformimino)-1-(5-phosphoribosyl)-imidazole-4-carboxamide (R04037, EC 3.5.4.19). Catalysed by phosphoribosyl-AMP cyclohydrolase: hisI (LPA45_16075).
Step 4: 5-(5-Phospho-D-ribosylaminoformimino)-1-(5-phosphoribosyl)-imidazole-4-carboxamide <=> N-(5'-Phospho-D-1'-ribulosylformimino)-5-amino-1-(5''-phospho-D-ribosyl)-4-imidazolecarboxamide (R04640, EC 5.3.1.16). Catalysed by phosphoribosylformimino-5-aminoimidazole carboxamide ribotide isomerase: hisA (LPA45_16085).
Step 5: N-(5'-Phospho-D-1'-ribulosylformimino)-5-amino-1-(5''-phospho-D-ribosyl)-4-imidazolecarboxamide <=> D-erythro-1-(Imidazol-4-yl)glycerol 3-phosphate. N-(5'-Phospho-D-1'-ribulosylformimino)-5-amino-1-(5''-phospho-D-ribosyl)-4-imidazolecarboxamide + L-Glutamine <=> D-erythro-1-(Imidazol-4-yl)glycerol 3-phosphate + 1-(5'-Phosphoribosyl)-5-amino-4-imidazolecarboxamide + L-Glutamate (R04558, EC 4.3.2.10). Catalysed by imidazole glycerol-phosphate synthase subunit HisF: hisF (LPA45_16080); imidazole glycerol-phosphate synthase subunit HisH: hisH (LPA45_16090).
Step 6: D-erythro-1-(Imidazol-4-yl)glycerol 3-phosphate <=> 3-(Imidazol-4-yl)-2-oxopropyl phosphate. D-erythro-1-(Imidazol-4-yl)glycerol 3-phosphate <=> 3-(Imidazol-4-yl)-2-oxopropyl phosphate + H2O (R03457, EC 4.2.1.19). Catalysed by imidazoleglycerol-phosphate dehydratase: hisB (LPA45_16100).
Step 7: 3-(Imidazol-4-yl)-2-oxopropyl phosphate <=> L-Histidinol phosphate. L-Histidinol phosphate + 2-Oxoglutarate <=> 3-(Imidazol-4-yl)-2-oxopropyl phosphate + L-Glutamate (R03243, EC 2.6.1.9). Catalysed by histidinol-phosphate aminotransferase: hisC (LPA45_03875), hisC (LPA45_16105).
Step 8: L-Histidinol phosphate <=> L-Histidinol. L-Histidinol phosphate + H2O <=> L-Histidinol + Orthophosphate (R03013, EC 3.1.3.15). Catalysed by histidinol-phosphatase: LPA45_14280.
Step 9: L-Histidinol <=> L-Histidinal. L-Histidinol + NAD+ <=> L-Histidinal + NADH + H+ (R03012, EC 1.1.1.23). Catalysed by histidinol dehydrogenase: hisD (LPA45_16110).
Step 10: L-Histidinal <=> L-Histidine. L-Histidinal + H2O + NAD+ <=> L-Histidine + NADH + H+ (R01163, EC 1.1.1.23). Catalysed by histidinol dehydrogenase: hisD.

## Lysine biosynthesis, succinyl-DAP pathway, aspartate => lysine (module M00016, complete in this genome)
Step 1: L-Aspartate <=> 4-Phospho-L-aspartate. ATP + L-Aspartate <=> ADP + 4-Phospho-L-aspartate (R00480, EC 2.7.2.4). Catalysed by aspartate kinase: LPA45_05645.
Step 2: 4-Phospho-L-aspartate <=> L-Aspartate 4-semialdehyde. L-Aspartate 4-semialdehyde + Orthophosphate + NADP+ <=> 4-Phospho-L-aspartate + NADPH + H+ (R02291, EC 1.2.1.11). Catalysed by aspartate-semialdehyde dehydrogenase: asd (LPA45_12060).
Step 3: L-Aspartate 4-semialdehyde <=> (2S,4S)-4-Hydroxy-2,3,4,5-tetrahydrodipicolinate. L-Aspartate 4-semialdehyde + Pyruvate <=> (2S,4S)-4-Hydroxy-2,3,4,5-tetrahydrodipicolinate + H2O (R10147, EC 4.3.3.7). Catalysed by 4-hydroxy-tetrahydrodipicolinate synthase: dapA (LPA45_05535).
Step 4: (2S,4S)-4-Hydroxy-2,3,4,5-tetrahydrodipicolinate <=> 2,3,4,5-Tetrahydrodipicolinate. 2,3,4,5-Tetrahydrodipicolinate + NAD+ + H2O <=> (2S,4S)-4-Hydroxy-2,3,4,5-tetrahydrodipicolinate + NADH + H+ (R04198, EC 1.17.1.8). Catalysed by 4-hydroxy-tetrahydrodipicolinate reductase: dapB (LPA45_14580), dapB (LPA45_15800). Alternatively: 2,3,4,5-Tetrahydrodipicolinate + NADP+ + H2O <=> (2S,4S)-4-Hydroxy-2,3,4,5-tetrahydrodipicolinate + NADPH + H+ (R04199, EC 1.17.1.8). Catalysed by 4-hydroxy-tetrahydrodipicolinate reductase: dapB.
Step 5: 2,3,4,5-Tetrahydrodipicolinate <=> N-Succinyl-2-L-amino-6-oxoheptanedioate. Succinyl-CoA + 2,3,4,5-Tetrahydrodipicolinate + H2O <=> CoA + N-Succinyl-2-L-amino-6-oxoheptanedioate (R04365, EC 2.3.1.117). Catalysed by 2,3,4,5-tetrahydropyridine-2,6-dicarboxylate N-succinyltransferase: dapD (LPA45_09160).
Step 6: N-Succinyl-2-L-amino-6-oxoheptanedioate <=> N-Succinyl-LL-2,6-diaminoheptanedioate. N-Succinyl-LL-2,6-diaminoheptanedioate + 2-Oxoglutarate <=> N-Succinyl-2-L-amino-6-oxoheptanedioate + L-Glutamate (R04475, EC 2.6.1.17). Catalysed by acetylornithine/N-succinyldiaminopimelate aminotransferase: LPA45_13995; N-succinyldiaminopimelate aminotransferase: dapC (LPA45_09155).
Step 7: N-Succinyl-LL-2,6-diaminoheptanedioate <=> LL-2,6-Diaminoheptanedioate. N-Succinyl-LL-2,6-diaminoheptanedioate + H2O <=> Succinate + LL-2,6-Diaminoheptanedioate (R02734, EC 3.5.1.18). Catalysed by succinyl-diaminopimelate desuccinylase: dapE (LPA45_09175).
Step 8: LL-2,6-Diaminoheptanedioate <=> meso-2,6-Diaminoheptanedioate (R02735, EC 5.1.1.7). Catalysed by diaminopimelate epimerase: dapF (LPA45_00920).
Step 9: meso-2,6-Diaminoheptanedioate <=> L-Lysine. meso-2,6-Diaminoheptanedioate <=> L-Lysine + CO2 (R00451, EC 4.1.1.20). Catalysed by diaminopimelate decarboxylase: lysA (LPA45_16250).

## Cobalamin biosynthesis, cobyrinate a,c-diamide => cobalamin (module M00122, complete in this genome)
Step 1: Cob(II)yrinate a,c diamide <=> Adenosyl cobyrinate a,c diamide. 2 ATP + 2 Cob(II)yrinate a,c diamide + [Reduced NADPH---hemoprotein reductase] <=> 2 Triphosphate + 2 Adenosyl cobyrinate a,c diamide + [Oxidized NADPH---hemoprotein reductase] (R12184, EC 2.5.1.17). Catalysed by cob(I)alamin adenosyltransferase: LPA45_14330; cob(I)alamin adenosyltransferase: cobO (LPA45_13705).
Step 2: Adenosyl cobyrinate a,c diamide <=> Adenosyl cobyrinate hexaamide. Adenosyl cobyrinate a,c diamide + 4 L-Glutamine + 4 ATP + 4 H2O <=> Adenosyl cobyrinate hexaamide + 4 L-Glutamate + 4 Orthophosphate + 4 ADP (R05225, EC 6.3.5.10). Catalysed by adenosylcobyric acid synthase: LPA45_13665.
Step 3: Adenosyl cobyrinate hexaamide <=> Adenosyl cobinamide. ATP + Adenosyl cobyrinate hexaamide + (R)-1-Aminopropan-2-ol <=> ADP + Orthophosphate + Adenosyl cobinamide (R07302, EC 6.3.1.10). Catalysed by cobalamin biosynthesis protein CobC: cobD (LPA45_13680); adenosylcobinamide-phosphate synthase: LPA45_12500, cbiB (LPA45_13675).
Step 4: Adenosyl cobinamide <=> Adenosyl cobinamide phosphate. Adenosyl cobinamide + ATP <=> Adenosyl cobinamide phosphate + ADP (R05221, EC 2.7.1.156). Catalysed by adenosylcobinamide kinase / adenosylcobinamide-phosphate guanylyltransferase: cobU (LPA45_13670). Alternatively: Adenosyl cobinamide + GTP <=> Adenosyl cobinamide phosphate + GDP (R06558, EC 2.7.1.156). Catalysed by adenosylcobinamide kinase / adenosylcobinamide-phosphate guanylyltransferase: cobU.
- Alternative to steps 3-4: Adenosyl cobyrinate hexaamide <=> Adenosyl cobinamide phosphate. Adenosyl cobyrinate hexaamide + D-1-Aminopropan-2-ol O-phosphate + ATP <=> Adenosyl cobinamide phosphate + ADP + Orthophosphate (R06529, EC 6.3.1.10). Catalysed by cobalamin biosynthesis protein CobC: cobD; adenosylcobinamide-phosphate synthase: LPA45_12500, cbiB.
Step 5: Adenosyl cobinamide phosphate <=> Adenosine-GDP-cobinamide. Adenosyl cobinamide phosphate + GTP <=> Adenosine-GDP-cobinamide + Diphosphate (R05222, EC 2.7.7.62). Catalysed by adenosylcobinamide kinase / adenosylcobinamide-phosphate guanylyltransferase: cobU.
Step 6: New starting compound: Dimethylbenzimidazole <=> N1-(5-Phospho-alpha-D-ribosyl)-5,6-dimethylbenzimidazole. Nicotinate D-ribonucleotide + Dimethylbenzimidazole <=> Nicotinate + N1-(5-Phospho-alpha-D-ribosyl)-5,6-dimethylbenzimidazole + H+ (R04148, EC 2.4.2.21). Catalysed by nicotinate-nucleotide--dimethylbenzimidazole phosphoribosyltransferase: cobT (LPA45_13700).
Step 7: N1-(5-Phospho-alpha-D-ribosyl)-5,6-dimethylbenzimidazole <=> alpha-Ribazole. N1-(5-Phospho-alpha-D-ribosyl)-5,6-dimethylbenzimidazole + H2O <=> alpha-Ribazole + Orthophosphate (R04594, EC 3.1.3.73). Catalysed by alpha-ribazole phosphatase: LPA45_13690.
Step 8: Adenosine-GDP-cobinamide + alpha-Ribazole <=> Cobamide coenzyme. Cobamide coenzyme + GMP <=> Adenosine-GDP-cobinamide + alpha-Ribazole (R05223, EC 2.7.8.26). Catalysed by adenosylcobinamide-GDP ribazoletransferase: LPA45_13695.

## Leucine degradation, leucine => acetoacetate + acetyl-CoA (module M00036, complete in this genome)
Step 1: L-Leucine <=> 4-Methyl-2-oxopentanoate. L-Leucine + 2-Oxoglutarate <=> 4-Methyl-2-oxopentanoate + L-Glutamate (R01090, EC 2.6.1.42). Catalysed by branched-chain amino acid aminotransferase: LPA45_02715.
Step 2: 4-Methyl-2-oxopentanoate + Enzyme N6-(lipoyl)lysine => [Dihydrolipoyllysine-residue (2-methylpropanoyl)transferase] S-(3-methylbutanoyl)dihydrolipoyllysine. 4-Methyl-2-oxopentanoate + Thiamin diphosphate <=> 3-Methyl-1-hydroxybutyl-ThPP + CO2 (R07601, EC 1.2.4.4). Catalysed by 2-oxoisovalerate dehydrogenase E1 component subunit alpha: pdhA (LPA45_28260); 2-oxoisovalerate dehydrogenase E1 component subunit beta: LPA45_28255. Then: 3-Methyl-1-hydroxybutyl-ThPP + Enzyme N6-(lipoyl)lysine <=> [Dihydrolipoyllysine-residue (2-methylpropanoyl)transferase] S-(3-methylbutanoyl)dihydrolipoyllysine + Thiamin diphosphate (R07602, EC 1.2.4.4). Catalysed by 2-oxoisovalerate dehydrogenase E1 component subunit alpha: pdhA; 2-oxoisovalerate dehydrogenase E1 component subunit beta: LPA45_28255.
Step 3: [Dihydrolipoyllysine-residue (2-methylpropanoyl)transferase] S-(3-methylbutanoyl)dihydrolipoyllysine <=> 3-Methylbutanoyl-CoA + Enzyme N6-(dihydrolipoyl)lysine. 3-Methylbutanoyl-CoA + Enzyme N6-(dihydrolipoyl)lysine <=> CoA + [Dihydrolipoyllysine-residue (2-methylpropanoyl)transferase] S-(3-methylbutanoyl)dihydrolipoyllysine (R04097, EC 2.3.1.168). Catalysed by 2-oxoisovalerate dehydrogenase E2 component (dihydrolipoyl transacylase): LPA45_28250.
Step 4: Enzyme N6-(dihydrolipoyl)lysine <=> Enzyme N6-(lipoyl)lysine. Reaction R07618 (lpdA, LPA45_21570), as in step 6 of module M00009.
Step 5: From the product of step 3: 3-Methylbutanoyl-CoA <=> 3-Methylcrotonyl-CoA. 3-Methylbutanoyl-CoA + FAD <=> 3-Methylcrotonyl-CoA + FADH2 (R04095, EC 1.3.8.4, 1.3.8.7). Catalysed by acyl-CoA dehydrogenase: LPA45_04975, LPA45_07275, LPA45_11960, LPA45_19410, LPA45_19480, LPA45_22515, LPA45_23765, LPA45_23845, LPA45_27765, LPA45_30995; isovaleryl-CoA dehydrogenase: LPA45_00630, LPA45_21730.
Step 6: 3-Methylcrotonyl-CoA <=> 3-Methylglutaconyl-CoA. ATP + 3-Methylcrotonyl-CoA + HCO3- <=> ADP + Orthophosphate + 3-Methylglutaconyl-CoA (R04138, EC 6.4.1.4). Catalysed by 3-methylcrotonyl-CoA carboxylase alpha subunit: LPA45_00710, LPA45_21720; 3-methylcrotonyl-CoA carboxylase beta subunit: LPA45_00675, LPA45_21725.
Step 7: 3-Methylglutaconyl-CoA <=> (S)-3-Hydroxy-3-methylglutaryl-CoA. (S)-3-Hydroxy-3-methylglutaryl-CoA <=> 3-Methylglutaconyl-CoA + H2O (R02085, EC 4.2.1.18). Catalysed by methylglutaconyl-CoA hydratase: LPA45_00685.
Step 8: (S)-3-Hydroxy-3-methylglutaryl-CoA <=> Acetoacetate. (S)-3-Hydroxy-3-methylglutaryl-CoA <=> Acetyl-CoA + Acetoacetate (R01360, EC 4.1.3.4). Catalysed by hydroxymethylglutaryl-CoA lyase: LPA45_00720, LPA45_10935.

## Gluconeogenesis, oxaloacetate => fructose-6P (module M00003, complete in this genome)
Step 1: Oxaloacetate <=> Phosphoenolpyruvate. GTP + Oxaloacetate <=> GDP + Phosphoenolpyruvate + CO2 (R00431, EC 4.1.1.32). Catalysed by phosphoenolpyruvate carboxykinase (GTP): LPA45_17620. Alternatively: ITP + Oxaloacetate <=> IDP + Phosphoenolpyruvate + CO2 (R00726, EC 4.1.1.32). Catalysed by phosphoenolpyruvate carboxykinase (GTP): LPA45_17620.
Step 2: Phosphoenolpyruvate <=> 2-Phospho-D-glycerate. 2-Phospho-D-glycerate <=> Phosphoenolpyruvate + H2O (R00658, EC 4.2.1.11). Catalysed by enolase 1/2/3: eno (LPA45_05470).
Step 3: 2-Phospho-D-glycerate <=> 3-Phospho-D-glycerate (R01518, EC 5.4.2.11). Catalysed by 2,3-bisphosphoglycerate-dependent phosphoglycerate mutase: gpmA (LPA45_01450); 2,3-bisphosphoglycerate-dependent phosphoglycerate mutase: LPA45_02325.
Step 4: 3-Phospho-D-glycerate <=> 3-Phospho-D-glyceroyl phosphate. Reaction R01512 (LPA45_02740, LPA45_18750), as in step 2 of module M00165.
Step 5: 3-Phospho-D-glyceroyl phosphate <=> D-Glyceraldehyde 3-phosphate. Reaction R01061 (gap), as in step 3 of module M00165.
Step 6: D-Glyceraldehyde 3-phosphate <=> Glycerone phosphate. Reaction R01015 (tpiA), as in step 4 of module M00165.
Step 7: Glycerone phosphate + D-Glyceraldehyde 3-phosphate <=> D-Fructose 1,6-bisphosphate. Reaction R01068 (LPA45_18765, fba), as in step 5 of module M00165.
Step 8: D-Fructose 1,6-bisphosphate <=> D-Fructose 6-phosphate. Reaction R00762 (LPA45_04500), as in step 6 of module M00165.

## Deoxyribonucleotide biosynthesis, ADP/GDP/CDP/UDP => dATP/dGTP/dCTP/dUTP (module M00053, complete in this genome)
Step 1: ADP <=> dADP. dADP + Thioredoxin disulfide + H2O <=> Thioredoxin + ADP (R02017, EC 1.17.4.1). Catalysed by ribonucleoside-diphosphate reductase alpha chain: LPA45_10965, LPA45_15090; ribonucleoside-diphosphate reductase beta chain: LPA45_15085.
Step 2: dADP <=> dATP. ATP + dADP <=> ADP + dATP (R01137, EC 2.7.4.6). Catalysed by nucleoside-diphosphate kinase: ndk (LPA45_10865).
Step 3: New starting compound: GDP <=> dGDP. dGDP + Thioredoxin disulfide + H2O <=> GDP + Thioredoxin (R02019, EC 1.17.4.1). Catalysed by ribonucleoside-diphosphate reductase alpha chain: LPA45_10965, LPA45_15090; ribonucleoside-diphosphate reductase beta chain: LPA45_15085.
Step 4: dGDP <=> dGTP. ATP + dGDP <=> ADP + dGTP (R01857, EC 2.7.4.6). Catalysed by nucleoside-diphosphate kinase: ndk.
Step 5: New starting compound: CDP <=> dCDP. dCDP + Thioredoxin disulfide + H2O <=> Thioredoxin + CDP (R02024, EC 1.17.4.1). Catalysed by ribonucleoside-diphosphate reductase alpha chain: LPA45_10965, LPA45_15090; ribonucleoside-diphosphate reductase beta chain: LPA45_15085.
Step 6: dCDP <=> dCTP. ATP + dCDP <=> ADP + dCTP (R02326, EC 2.7.4.6). Catalysed by nucleoside-diphosphate kinase: ndk.
Step 7: New starting compound: UDP <=> dUDP. dUDP + Thioredoxin disulfide + H2O <=> Thioredoxin + UDP (R02018, EC 1.17.4.1). Catalysed by ribonucleoside-diphosphate reductase alpha chain: LPA45_10965, LPA45_15090; ribonucleoside-diphosphate reductase beta chain: LPA45_15085.
Step 8: dUDP <=> dUTP. ATP + dUDP <=> ADP + dUTP (R02331, EC 2.7.4.6). Catalysed by nucleoside-diphosphate kinase: ndk.

## Ubiquinone biosynthesis, O2-independent, prokaryotes, chorismate (+ polyprenyl-PP) => ubiquinol (module M00989, complete in this genome)
Step 1: Chorismate <=> 4-Hydroxybenzoate. 4-Hydroxybenzoate + Pyruvate <=> Chorismate (R01302, EC 4.1.3.40). Catalysed by chorismate lyase: LPA45_14700.
Step 2: 4-Hydroxybenzoate + all-trans-Polyprenyl diphosphate <=> 4-Hydroxy-3-polyprenylbenzoate. all-trans-Polyprenyl diphosphate + 4-Hydroxybenzoate <=> 4-Hydroxy-3-polyprenylbenzoate + Diphosphate (R05000, EC 2.5.1.39). Catalysed by 4-hydroxybenzoate polyprenyltransferase: ubiA (LPA45_14415).
Step 3: 4-Hydroxy-3-polyprenylbenzoate <=> 2-Polyprenylphenol. 2-Polyprenylphenol + CO2 <=> 4-Hydroxy-3-polyprenylbenzoate (R04985, EC 4.1.1.98). Catalysed by 4-hydroxy-3-polyprenylbenzoate decarboxylase: ubiD (LPA45_13160); flavin prenyltransferase: LPA45_15775.
Step 4: 2-Polyprenylphenol <=> 2-Polyprenyl-6-hydroxyphenol. 2-Polyprenylphenol + Prephenate + Acceptor <=> 2-Polyprenyl-6-hydroxyphenol + Phenylpyruvate + CO2 + Reduced acceptor (R13439, EC 1.97.1.15). Catalysed by 2-(all-trans-polyprenyl)phenol 6-hydroxylase (prephenate) UbiU: LPA45_27175; 2-(all-trans-polyprenyl)phenol 6-hydroxylase (prephenate) UbiV: LPA45_27180.
Step 5: 2-Polyprenyl-6-hydroxyphenol <=> 2-Polyprenyl-6-methoxyphenol. 2-Polyprenyl-6-hydroxyphenol + S-Adenosyl-L-methionine <=> 2-Polyprenyl-6-methoxyphenol + S-Adenosyl-L-homocysteine (R08769, EC 2.1.1.222). Catalysed by 2-polyprenyl-6-hydroxyphenyl methylase / 3-demethylubiquinone-9 3-methyltransferase: ubiG (LPA45_03845).
Step 6: 2-Polyprenyl-6-methoxyphenol <=> 2-Methoxy-6-all-trans-polyprenyl-1,4-benzoquinol. 2-Polyprenyl-6-methoxyphenol + Prephenate + Acceptor <=> 2-Methoxy-6-all-trans-polyprenyl-1,4-benzoquinol + Phenylpyruvate + CO2 + Reduced acceptor (R13440, EC 1.97.1.15). Catalysed by 2-(all-trans-polyprenyl)phenol 6-hydroxylase (prephenate) UbiU: LPA45_27175; 2-(all-trans-polyprenyl)phenol 6-hydroxylase (prephenate) UbiV: LPA45_27180.
Step 7: 2-Methoxy-6-all-trans-polyprenyl-1,4-benzoquinol <=> 5-Methoxy-2-methyl-3-(all-trans-polyprenyl)benzene-1,4-diol. S-Adenosyl-L-methionine + 2-Methoxy-6-all-trans-polyprenyl-1,4-benzoquinol <=> S-Adenosyl-L-homocysteine + 5-Methoxy-2-methyl-3-(all-trans-polyprenyl)benzene-1,4-diol (R09737, EC 2.1.1.201). Catalysed by demethylmenaquinone methyltransferase / 2-methoxy-6-polyprenyl-1,4-benzoquinol methylase: ubiE (LPA45_02085).
Step 8: 5-Methoxy-2-methyl-3-(all-trans-polyprenyl)benzene-1,4-diol <=> 3-Demethylubiquinol. 5-Methoxy-2-methyl-3-(all-trans-polyprenyl)benzene-1,4-diol + Prephenate + Acceptor <=> 3-Demethylubiquinol + Phenylpyruvate + CO2 + Reduced acceptor (R13441, EC 1.97.1.15). Catalysed by 2-(all-trans-polyprenyl)phenol 6-hydroxylase (prephenate) UbiU: LPA45_27175; 2-(all-trans-polyprenyl)phenol 6-hydroxylase (prephenate) UbiV: LPA45_27180.
Step 9: 3-Demethylubiquinol <=> Ubiquinol. S-Adenosyl-L-methionine + 3-Demethylubiquinol <=> S-Adenosyl-L-homocysteine + Ubiquinol (R12657, EC 2.1.1.64). Catalysed by 2-polyprenyl-6-hydroxyphenyl methylase / 3-demethylubiquinone-9 3-methyltransferase: ubiG.

## PreQ1 biosynthesis, GTP => 7-Aminomethyl-7-deazaguanine (module M00988, complete in this genome)
Step 1: GTP <=> Formamidopyrimidine nucleoside triphosphate. Reaction R00428 (LPA45_28960, folE2), as in step 1 of module M00126.
Step 2: Formamidopyrimidine nucleoside triphosphate <=> 2,5-Diaminopyrimidine nucleoside triphosphate. Reaction R05046 (LPA45_28960, folE2), as in step 2 of module M00126.
Step 3: 2,5-Diaminopyrimidine nucleoside triphosphate <=> 2,5-Diamino-6-(5'-triphosphoryl-3',4'-trihydroxy-2'-oxopentyl)-amino-4-oxopyrimidine. Reaction R05048 (LPA45_28960, folE2), as in step 3 of module M00126.
Step 4: 2,5-Diamino-6-(5'-triphosphoryl-3',4'-trihydroxy-2'-oxopentyl)-amino-4-oxopyrimidine <=> 7,8-Dihydroneopterin 3'-triphosphate. Reaction R04639 (LPA45_28960, folE2), as in step 4 of module M00126.
Step 5: 7,8-Dihydroneopterin 3'-triphosphate <=> 6-Carboxy-5,6,7,8-tetrahydropterin. 7,8-Dihydroneopterin 3'-triphosphate + H2O <=> 6-Carboxy-5,6,7,8-tetrahydropterin + Acetaldehyde + Triphosphate (R09959, EC 4.1.2.50). Catalysed by 6-pyruvoyltetrahydropterin/6-carboxytetrahydropterin synthase: LPA45_08855.
Step 6: 6-Carboxy-5,6,7,8-tetrahydropterin <=> 7-Carboxy-7-carbaguanine. 6-Carboxy-5,6,7,8-tetrahydropterin <=> 7-Carboxy-7-carbaguanine + Ammonia (R10002, EC 4.3.99.3). Catalysed by 7-carboxy-7-deazaguanine synthase: queE (LPA45_08860).
Step 7: 7-Carboxy-7-carbaguanine <=> 7-Cyano-7-carbaguanine. 2 ATP + Ammonia + 7-Carboxy-7-carbaguanine <=> 2 AMP + 2 Diphosphate + 7-Cyano-7-carbaguanine (R09978, EC 6.3.4.20). Catalysed by 7-cyano-7-deazaguanine synthase: queC (LPA45_13015).
Step 8: 7-Cyano-7-carbaguanine <=> 7-Aminomethyl-7-carbaguanine. 7-Aminomethyl-7-carbaguanine + 2 NADP+ <=> 7-Cyano-7-carbaguanine + 2 NADPH + 2 H+ (R07605, EC 1.7.1.13). Catalysed by 7-cyano-7-deazaguanine reductase: queF (LPA45_01990).

## Methylcitrate cycle (module M00982, complete in this genome)
Step 1: Oxaloacetate + Propanoyl-CoA <=> 2-Methylcitrate. 2-Methylcitrate + CoA <=> Propanoyl-CoA + Oxaloacetate + H2O (R00931, EC 2.3.3.5). Catalysed by 2-methylcitrate synthase: prpC.
Step 2: 2-Methylcitrate <=> 2-Methyl-trans-aconitate. 2-Methylcitrate <=> 2-Methyl-trans-aconitate + H2O (R11263, EC 4.2.1.117). Catalysed by 2-methylcitrate dehydratase (2-methyl-trans-aconitate forming): acnD (LPA45_08705).
Step 3: 2-Methyl-trans-aconitate <=> (Z)-But-2-ene-1,2,3-tricarboxylate (R11264, EC 5.3.3.-). Catalysed by 2-methylaconitate isomerase: prpF (LPA45_08710).
Step 4: (Z)-But-2-ene-1,2,3-tricarboxylate <=> (2S,3R)-3-Hydroxybutane-1,2,3-tricarboxylate. (2S,3R)-3-Hydroxybutane-1,2,3-tricarboxylate <=> (Z)-But-2-ene-1,2,3-tricarboxylate + H2O (R04425, EC 4.2.1.99). Catalysed by aconitate hydratase 2 / 2-methylisocitrate dehydratase: acnB; aconitate hydratase A / 2-methylisocitrate dehydratase: acnA.
Step 5: (2S,3R)-3-Hydroxybutane-1,2,3-tricarboxylate <=> Succinate. (2S,3R)-3-Hydroxybutane-1,2,3-tricarboxylate <=> Pyruvate + Succinate (R00409, EC 4.1.3.30). Catalysed by isocitrate/methylisocitrate lyase: aceA (LPA45_10175), LPA45_18685; methylisocitrate lyase: prpB (LPA45_08695).
Step 6: Succinate <=> Fumarate. Reaction R02164 (sdhA, LPA45_08025, LPA45_12120, sdhC, sdhD), as in step 8 of module M00009.
Step 7: Fumarate <=> (S)-Malate. Reaction R01082 (LPA45_11630, fumC), as in step 9 of module M00009.
Step 8: (S)-Malate <=> Oxaloacetate. Reaction R00342 (LPA45_12145), as in step 10 of module M00009.

## Shikimate pathway, phosphoenolpyruvate + erythrose-4P => chorismate (module M00022, complete in this genome)
Step 1: Phosphoenolpyruvate + D-Erythrose 4-phosphate <=> 2-Dehydro-3-deoxy-D-arabino-heptonate 7-phosphate. Phosphoenolpyruvate + D-Erythrose 4-phosphate + H2O <=> 2-Dehydro-3-deoxy-D-arabino-heptonate 7-phosphate + Orthophosphate (R01826, EC 2.5.1.54). Catalysed by 3-deoxy-7-phosphoheptulonate synthase: aroG (LPA45_05135), LPA45_27785.
Step 2: 2-Dehydro-3-deoxy-D-arabino-heptonate 7-phosphate <=> 3-Dehydroquinate. 2-Dehydro-3-deoxy-D-arabino-heptonate 7-phosphate <=> 3-Dehydroquinate + Orthophosphate (R03083, EC 4.2.3.4). Catalysed by 3-dehydroquinate synthase: aroB (LPA45_16200).
Step 3: 3-Dehydroquinate <=> 3-Dehydroshikimate. 3-Dehydroquinate <=> 3-Dehydroshikimate + H2O (R03084, EC 4.2.1.10). Catalysed by 3-dehydroquinate dehydratase II: aroQ (LPA45_14725), aroQ (LPA45_29490).
Step 4: 3-Dehydroshikimate <=> Shikimate. Shikimate + NADP+ <=> 3-Dehydroshikimate + NADPH + H+ (R02413, EC 1.1.1.25). Catalysed by shikimate dehydrogenase: aroE (LPA45_14680).
Step 5: Shikimate <=> Shikimate 3-phosphate. ATP + Shikimate <=> ADP + Shikimate 3-phosphate (R02412, EC 2.7.1.71). Catalysed by shikimate kinase: LPA45_16205.
